JB_bin_3_pep (JianfengLiu1/Biohydrogen_GEMs_iMeta): Cysteine Metabolism
Organism: an organism or community that the file does not name
3 reactions and 5 genes.
The model file names no subsystems; reactions are grouped by the subsystem or pathway that their identifiers have in BiGG, VMH, KEGG or MetaCyc, so a group may be only a fragment of its pathway.

- Cys Gly + H2O -> L-Cysteine + Glycine in the cytosol. Alanyl aminopeptidase (cys-gly) (EC 3.4.11.1, 3.4.11.2, 3.4.11.23, 3.4.13.-, 3.4.13.18), encoded by JB_bin_3_GM001228 or JB_bin_3_GM001582.
- Acetyl-CoA + L-Serine <-> O-Acetyl-L-serine + CoA in the cytosol. Serine O-acetyltransferase (EC 2.3.1.30), encoded by JB_bin_3_GM000761.
- O-Acetyl-L-serine + Hydrogen sulfide -> Acetate + L-Cysteine + H+ in the cytosol. Cysteine synthase (EC 2.5.1.47, 2.5.1.65), encoded by JB_bin_3_GM001871 or JB_bin_3_GM001872.

Genes: JB_bin_3_GM001228, JB_bin_3_GM001582, JB_bin_3_GM001871, JB_bin_3_GM001872, JB_bin_3_GM000761